Cardiolipin Biosynthesis CL(i-13:0/15:0/17:0/22:0) (SMP0680092)

Organism: Rattus norvegicus
Category: Metabolite Pathway / Metabolic
Propagated by homology from SMP0232674

Description
Cardiolipin (CL) is an important component of the inner mitochondrial membrane where it constitutes about 20% of the total lipid composition. It is essential for the optimal function of numerous enzymes that are involved in mitochondrial energy metabolism (Wikipedia). Cardiolipin biosynthesis occurs mainly in the mitochondria, but there also exists an alternative synthesis route for CDP-diacylglycerol that takes place in the endoplasmic reticulum. This second route may supplement this pathway. All membrane-localized enzymes are coloured dark green in the image. First, dihydroxyacetone phosphate (or glycerone phosphate) from glycolysis is used by the cytosolic enzyme glycerol-3-phosphate dehydrogenase [NAD(+)] to synthesize sn-glycerol 3-phosphate. Second, the mitochondrial outer membrane enzyme glycerol-3-phosphate acyltransferase esterifies an acyl-group to the sn-1 position of sn-glycerol 3-phosphate to form 1-acyl-sn-glycerol 3-phosphate (lysophosphatidic acid or LPA). Third, the enzyme 1-acyl-sn-glycerol-3-phosphate acyltransferase converts LPA into phosphatidic acid (PA or 1,2-diacyl-sn-glycerol 3-phosphate) by esterifying an acyl-group to the sn-2 position of the glycerol backbone. PA is then transferred to the inner mitochondrial membrane to continue cardiolipin synthesis. Fourth, magnesium-dependent phosphatidate cytidylyltransferase catalyzes the conversion of PA into CDP-diacylglycerol. Fifth, CDP-diacylglycerol--glycerol-3-phosphate 3-phosphatidyltransferase synthesizes phosphatidylglycerophosphate (PGP). Sixth, phosphatidylglycerophosphatase and protein-tyrosine phosphatase dephosphorylates PGP to form phosphatidylglycerol (PG). Last, cardiolipin synthase catalyzes the synthesis of cardiolipin by transferring a phosphatidyl group from a second CDP-diacylglycerol to PG. It requires a divalent metal cation cofactor.

References
PMID 15057822, PMID 22673903, PMID 15489334, PMID 15632090